Nucleotide sugar metabolism in Salmonella enterica subsp enterica serovar Agona str 52 F 08
Subsystem of AGORA2 Salmonella enterica subsp enterica serovar Agona str 52 F 08, a genome-scale metabolic model of Salmonella enterica subsp enterica serovar Agona str 52 F 08, version 2.01. It holds 6 reactions and 14 genes.

1. GTP:alpha-D-glucose-1-phosphate guanylyltransferase (AGPGT)
   D-Glucose 1-phosphate + GTP + H+ → GDP-glucose + Diphosphate  (cytosol)
   Genes: SA52_RS19835 or WP_000011576.1

2. CDP-3,6-dideoxy-D-glucose 2-epimerase (DDOGE)
   CDP-3,6-dideoxy-D-glucose ⇌ CDP-3,6-dideoxy-D-mannose  (cytosol)
   Genes: SA52_RS24135

3. ADP:glucose-1-phosphate adenylyltransferase (G1PAT)
   ADP + D-Glucose 1-phosphate + H+ ⇌ ADP alpha-D-glucoside(2-) + phosphate  (cytosol)
   Genes: WP_001092269.1

4. Glucose-1-Phosphate Thymidylyltransferase (G1PTT), EC 2.7.7.24
   dTTP + D-Glucose 1-phosphate + H+ → dTDP-glucose(2-) + Diphosphate  (cytosol)
   Genes: WP_000857531.1 or SA52_RS21875 or SA52_RS24120 or WP_000676080.1

5. DTDPglucose 4, 6-Dehydratase (TDPGDH), EC 4.2.1.46
   dTDP-glucose(2-) → dTDP-4-dehydro-6-deoxy-alpha-D-glucose(2-) + H2O  (cytosol)
   Genes: SA52_RS21885 or SA52_RS24125 or WP_000697849.1 or WP_000822143.1

6. ATP:D-ribose-5-phosphate 1-phosphotransferase (R5PPT)
   ATP + alpha-D-Ribose 5-phosphate ⇌ ADP + H+ + D-Ribose 1,5-bisphosphate  (cytosol)
   Genes: SA52_RS18470 or WP_000068097.1